L-histidine biosynthesis in an organism or community that the file does not name
Subsystem of filtered-Reactions.tbl (DriesClose/Validation-PaRMMoSaHN), a genome-scale metabolic model of an organism or community that the file does not name. It holds 9 reactions and 8 genes.

reaction | equation | compartment | EC | gene rule | PMID
1-(5-phospho-D-ribosyl)-ATP:diphosphate phospho-alpha-D-ribosyl-transferase | ATP + PRPP => PPi + H+ + Phosphoribosyl-ATP | cytosol | 2.4.2.17 | BCPNCO_04945 | -
L-Histidinol-phosphate phosphohydrolase | H2O + L-histidinol-phosphate => Phosphate + L-Histidinol | cytosol | 3.1.3.15 | BCPNCO_13975 | -
L-Histidinol:NAD+ oxidoreductase | H2O + 2 NAD + L-Histidinol => 3 H+ + 2 NADH + L-Histidine | cytosol | 1.1.1.23 | BCPNCO_04950 | -
L-Histidinol:NAD+ oxidoreductase | NAD + L-Histidinol <=> H+ + NADH + L-Histidinal | cytosol | 1.1.1.23 | BCPNCO_04950 | -
L-Histidinal:NAD+ oxidoreductase | H2O + NAD + L-Histidinal => 2 H+ + NADH + L-Histidine | cytosol | 1.1.1.23 | BCPNCO_04950 | -
5-Amino-2-oxopentanoate:2-oxoglutarate aminotransferase | 2-Oxoglutarate + L-histidinol-phosphate <=> L-Glutamate + imidazole acetol-phosphate | cytosol | 2.6.1.9 | BCPNCO_15480 | -
Imidazole-glycerol-3-phosphate synthase | 2 H+ + L-Glutamate + D-erythro-imidazol-glycerol-phosphate + AICAR <=> L-Glutamine + phosphoribulosylformimino-AICAR-phosphate | cytosol | 4.3.2.10 | BCPNCO_04960 and BCPNCO_04970 | -
N-(5'-Phospho-D-ribosylformimino)-5-amino-1- (5''-phospho-D-ribosyl)-4-imidazolecarboxamide ketol-isomerase | H+ + phosphoribosylformiminoaicar-phosphate <=> phosphoribulosylformimino-AICAR-phosphate | cytosol | 5.3.1.16 | BCPNCO_04965 | -
D-erythro-1-(Imidazol-4-yl)glycerol 3-phosphate hydro-lyase | D-erythro-imidazol-glycerol-phosphate => H2O + imidazole acetol-phosphate | cytosol | 4.2.1.19 | BCPNCO_04955 | -

Genes: BCPNCO_04945, BCPNCO_04950, BCPNCO_13975, BCPNCO_15480, BCPNCO_04955, BCPNCO_04960, BCPNCO_04970, BCPNCO_04965